One subsystem of The Consensus Genome-Scale Metabolic Model of Yeast (hongzhonglu/digital_cell_course), a genome-scale metabolic model of Saccharomyces cerevisiae S288C: 38 reactions and 28 genes.

1. carbamoyl-phosphate synthase (glutamine-hydrolysing), EC 2.1.3.2, 6.3.5.5
   2 ATP + bicarbonate + H2O + L-glutamine => 2 ADP + carbamoyl phosphate + 2 H+ + L-glutamate + phosphate  (cytoplasm)
   Genes: URA2 and CPA2 and CPA1
   KEGG R00575; MetaNetX MNXR96485

2. aspartate carbamoyltransferase, EC 2.1.3.2, 6.3.5.5
   carbamoyl phosphate + L-aspartate => H+ + N-carbamoyl-L-aspartate + phosphate  (cytoplasm)
   Genes: URA2
   KEGG R01397; MetaNetX MNXR96080

3. dihydroorotase, EC 3.5.2.3
   (S)-dihydroorotate + H2O <=> H+ + N-carbamoyl-L-aspartate  (cytoplasm)
   Genes: URA4
   Evidence: PMID 2897615
   KEGG R01993; MetaNetX MNXR97428

4. dCMP deaminase, EC 3.5.4.12
   dCMP + H+ + H2O <=> ammonium + dUMP  (cytoplasm)
   Genes: DCD1
   KEGG R01663; MetaNetX MNXR97185

5. thymidylate synthase, EC 2.1.1.45
   5,10-methylenetetrahydrofolate + dUMP => dihydrofolic acid + dTMP  (cytoplasm)
   Genes: CDC21
   KEGG R02101; MetaNetX MNXR104889

6. uridylate kinase (dUMP), EC 2.7.4.14
   ATP + dUMP => ADP + dUDP  (cytoplasm)
   Genes: URA6
   KEGG R02098; MetaNetX MNXR105160

7. 5'-nucleotidase (dUMP)
   dUMP + H2O => 2'-deoxyuridine + phosphate  (cytoplasm)
   KEGG R02102; MetaNetX MNXR102028

8. deoxyuridine kinase (ATP:deoxyuridine)
   2'-deoxyuridine + ATP => ADP + dUMP + H+  (cytoplasm)
   KEGG R02099; MetaNetX MNXR97817

9. dihydoorotic acid dehydrogenase, EC 1.3.98.1
   (S)-dihydroorotate + fumarate => orotate + succinate  (cytoplasm)
   Genes: URA1
   Evidence: PMID 1409592
   KEGG R01867; MetaNetX MNXR97425

10. orotate phosphoribosyltransferase, EC 2.4.2.10
   diphosphate + orotidine 5'-(dihydrogen phosphate) <=> orotate + PRPP  (cytoplasm)
   Genes: URA5 or URA10
   KEGG R01870; MetaNetX MNXR102231

11. uracil phosphoribosyltransferase, EC 2.4.2.9
   PRPP + uracil => diphosphate + UMP  (cytoplasm)
   Genes: FUR1
   KEGG R00966; MetaNetX MNXR105142

12. UMP kinase, EC 2.7.4.14
   ATP + UMP => ADP + UDP  (cytoplasm)
   Genes: URA6
   KEGG R00158; MetaNetX MNXR105118

13. nucleoside diphosphatase, EC 3.6.1.42
   H2O + UDP => H+ + phosphate + UMP  (Golgi)
   Genes: GDA1
   KEGG R00155; MetaNetX MNXR101931

14. nucleoside-diphosphate kinase (ATP:UDP), EC 2.7.4.6
   ATP + UDP => ADP + UTP  (cytoplasm)
   Genes: YNK1
   KEGG R00156; MetaNetX MNXR101935

15. CTP synthase (glutamine), EC 6.3.4.2
   ATP + H2O + L-glutamine + UTP => ADP + CTP + 2 H+ + L-glutamate + phosphate  (cytoplasm)
   Genes: URA7 or URA8
   KEGG R00573; MetaNetX MNXR96945

16. ribonucleoside-triphosphate reductase (CTP)
   CTP + H+ + TRX1 => dCTP + H2O + TRX1 disulphide  (cytoplasm)
   Genes: TRX2
   KEGG R02022; MetaNetX MNXR104076
   Note: alternative MetaNetX ID MNXR137378 (PR #220) | model.S(601,742) curated (PR #222)

17. CTP synthase (NH3), EC 6.3.4.2
   ammonium + ATP + UTP => ADP + CTP + 2 H+ + phosphate  (cytoplasm)
   Genes: URA7 or URA8
   KEGG R00571; MetaNetX MNXR96944

18. ribonucleoside-triphosphate reductase (UTP)
   H+ + UTP + TRX1 => dUTP + H2O + TRX1 disulphide  (cytoplasm)
   Genes: TRX2
   KEGG R02023; MetaNetX MNXR104079
   Note: alternative MetaNetX ID MNXR137379 (PR #220) | model.S(601,744) curated (PR #222)

19. dUTP diphosphatase, EC 3.6.1.23
   dUTP + H2O => diphosphate + dUMP + H+  (cytoplasm)
   Genes: HAM1 or DUT1
   KEGG R02100; MetaNetX MNXR97822

20. orotidine-5'-phosphate decarboxylase, EC 4.1.1.23
   H+ + orotidine 5'-(dihydrogen phosphate) => CO2 + UMP  (cytoplasm)
   Genes: URA3
   KEGG R00965; MetaNetX MNXR102190

21. ribonucleotide reductase, EC 1.17.4.1
   CDP + H+ + TRX1 => dCDP + H2O + TRX1 disulphide  (nucleus)
   Genes: RNR1 or RNR4 or RNR3 or RNR2
   KEGG R02024; MetaNetX MNXR104064
   Note: alternative MetaNetX ID MNXR137339 (PR #220) | model.S(607,748) curated (PR #222)

22. UMP kinase, EC 2.7.4.14
   ATP + UMP => ADP + UDP  (nucleus)
   Genes: URA6
   KEGG R00158; MetaNetX MNXR105118

23. uridylate kinase (dUMP), EC 2.7.4.14
   ATP + dUMP => ADP + dUDP  (nucleus)
   Genes: URA6
   KEGG R02098; MetaNetX MNXR105160

24. CMP nucleosidase
   CMP + H2O => cytosine + ribose-5-phosphate  (cytoplasm)
   MetaNetX MNXR96804

25. cytosine deaminase, EC 3.5.4.1
   cytosine + H+ + H2O => ammonium + uracil  (cytoplasm)
   Genes: FCY1
   KEGG R00974; MetaNetX MNXR96927

26. yUMP synthetase, EC 5.4.99.-, 5.4.99.25, 5.4.99.44, 5.4.99.45
   ribose-5-phosphate + uracil <=> H2O + pseudouridine 5'-phosphate  (cytoplasm)
   Genes: DEG1 or PUS2 or PUS4 or PUS1

27. pyrimidine-nucleoside phosphorylase (uracil)
   phosphate + uridine <=> alpha-D-ribose 1-phosphate(2-) + uracil  (cytoplasm)
   KEGG R01876; MetaNetX MNXR103377

28. cytidylate kinase (CMP)
   ATP + CMP => ADP + CDP  (cytoplasm)
   Genes: URA6
   KEGG R00512; MetaNetX MNXR97047

29. nucleoside diphosphate kinase, EC 2.7.4.6
   ATP + CDP => ADP + CTP  (cytoplasm)
   Genes: YNK1
   KEGG R00570; MetaNetX MNXR101936

30. ribonucleotide reductase, EC 1.17.4.1
   CDP + H+ + TRX1 => dCDP + H2O + TRX1 disulphide  (cytoplasm)
   Genes: RNR1 or RNR4 or RNR3 or RNR2
   KEGG R02024; MetaNetX MNXR104064
   Note: alternative MetaNetX ID MNXR137339 (PR #220) | model.S(601,747) curated (PR #222)

31. cytidylate kinase (dCMP)
   ATP + dCMP <=> ADP + dCDP  (cytoplasm)
   Genes: URA6
   KEGG R01665; MetaNetX MNXR97053

32. alkaline phosphatase, EC 3.1.3.-
   H2O + uridine 2'-phosphate => phosphate + uridine  (cytoplasm)
   MetaNetX MNXR118730
   Note: added after the Biolog update (PR #149); rhea:37355;uridine 2'-phosphate_P Source

33. Uridine 3'-monophosphate phosphohydrolase, EC 3.1.3.6
   H2O + 3'-UMP => phosphate + uridine  (cytoplasm)
   KEGG R01877; MetaNetX MNXR94932
   Note: added after the Biolog update (PR #149); rhea:27890;3'-UMP_P Source

34. alkaline phosphatase, EC 3.1.3.-
   H2O + cytidine 2'-phosphate => cytidine + phosphate  (cytoplasm)
   MetaNetX MNXR118731
   Note: added after the Biolog update (PR #149); rhea:37351;cytidine 2'-phosphate_P Source

35. deoxynucleotide 3'-phosphatase, EC 3.1.3.34
   H2O + thymidine 3'-monophosphate => phosphate + thymidine  (cytoplasm)
   MetaNetX MNXR118741
   Note: added after the Biolog update (PR #149); rhea:37247;thymidine 3'-monophosphate_P Source

36. thymidine kinase (ATP:thymidine)
   ATP + thymidine => ADP + dTMP + H+  (cytoplasm)
   KEGG R01567; MetaNetX MNXR104885

37. nucleotide-specific phosphatase (thymidine 5'-monophosphate)
   H2O + thymidine 5'-monophosphate => phosphate + thymidine  (cytoplasm)
   Note: added after the Biolog update (PR #149); thymidine 5'-monophosphate_P Source

38. 5-methylcytosine deaminase, EC 3.5.4.1
   H+ + H2O + 5-methylcytosine => ammonium + thymine  (cytoplasm)
   Genes: FCY1
   Rhea 30759; KEGG R01411; MetaNetX MNXR101425
   Note: New rxns from databases curation (PR #304)

Genes: URA2, CPA2, CPA1, URA7, URA8, FCY1, DCD1, URA4, HAM1, DUT1, URA1, GDA1, YNK1, URA5, URA10, URA3, TRX2, RNR1, RNR4, RNR3, RNR2, CDC21, URA6, FUR1, DEG1, PUS2, PUS4, PUS1

Subsystem: Pyrimidine metabolism